A KEGG organism pathway
Organism: Clostridioides difficile 630Derm (Prokaryotes > Bacteria > Clostridia > Clostridioides)
Derived from the reference map by orthology, which does not show that the pathway is active here.

Genes
- dnaQ (CD630DERM_23940): DNA polymerase III, epsilon subunit [K02342; EC 2.7.7.7]
- dnaE (CD630DERM_33960): DNA polymerase III DnaE subunit alpha [K02337; EC 2.7.7.7]
- polC (CD630DERM_13050): PolIII (PolC) alpha subunit [K03763; EC 2.7.7.7]
- dnaX (CD630DERM_00160): DNA polymerase III subunits gamma and tau [K02343; EC 2.7.7.7]
- CD630DERM_35490: DNA polymerase III, delta prime subunit [K02341; EC 2.7.7.7]
- CD630DERM_24740: putative DNA polymerase III, delta subunit [K02340; EC 2.7.7.7]
- dnaN (CD630DERM_00020): DNA polymerase III subunit beta [K02338; EC 2.7.7.7]
- dnaC (CD630DERM_36570): Replicative DNA helicase, dnaC [K02314; EC 5.6.2.3]
- dnaG (CD630DERM_14540): DNA primase [K02316; EC 2.7.7.101]
- CD630DERM_29410: putative phage single-strand DNA-bindingprotein [K03111]
- ssb1 (CD630DERM_36620): Single-stranded DNA-binding protein(Helix-destabilizing protein) [K03111]
- rnhB (CD630DERM_12620): Ribonuclease HII (RNase HII) [K03470; EC 3.1.26.4]
- polA (CD630DERM_11280): DNA polymerase I (POLI) [K02335; EC 2.7.7.7]
- ligA (CD630DERM_33090): DNA ligase (Polydeoxyribonucleotide synthase[NAD+]) [K01972; EC 6.5.1.2]

The pathway described above: DNA replication - Clostridioides difficile 630Derm
KEGG pathway pdf03030
Class: Genetic Information Processing > Replication and repair
